One subsystem of KBase model GCF_000214665.1, a genome-scale metabolic model of Methylomonas methanica MC09: 6 reactions and 7 genes.
The model file names no subsystems; reactions are grouped by the subsystem or pathway that their identifiers have in BiGG, VMH, KEGG or MetaCyc, so a group may be only a fragment of its pathway.

reaction | equation | compartment | EC | gene rule | PMID
Biotin synthase | S-Adenosyl-L-methionine + S + Dethiobiotin => L-Methionine + H+ + BIOT + 5'-Deoxyadenosine | cytosol | 2.8.1.6 | METME_RS15880 | -
2C-methyl-D-erythritol 2,4 cyclodiphosphate dehydratase | NADH + H+ + 2-C-methyl-D-erythritol2-4-cyclodiphosphate => H2O + NAD + 1-Hydroxy-2-methyl-2-butenyl 4-diphosphate | cytosol | - | METME_RS13260 | -
protoporphyrinogen oxidase (anaerobic) | 3 Fumarate + ProtoporphyrinogenIX <=> 3 Succinate + Protoporphyrin | cytosol | 1.3.3.4 | METME_RS16295 | -
thiazole phosphate synthesis | ATP + L-Tyrosine + L-Cysteine + 1-deoxy-D-xylulose5-phosphate => H2O + CO2 + PPi + AMP + L-Alanine + 2 H+ + 4-Methyl-5--2-phosphoethyl-thiazole + 4-Hydroxy-benzylalcohol | cytosol | - | METME_RS19660 and METME_RS04045 and METME_RS02535 and METME_RS16560 | -
S-adenosylmethione:2-demethylmenaquinone methyltransferase | S-Adenosyl-L-methionine + 2-Demethylmenaquinone 8 => S-Adenosyl-homocysteine + H+ + Menaquinone 8 | cytosol | - | - | -
4-amino-2-methyl-5-phosphomethylpyrimidine synthetase | H2O + NAD + AIR => NADH + 2 Formate + 4 H+ + 4-Amino-5-phosphomethyl-2-methylpyrimidine | cytosol | - | - | -

Genes: METME_RS15880, METME_RS13260, METME_RS16295, METME_RS19660, METME_RS04045, METME_RS02535, METME_RS16560

Subsystem: Cofactor and Prosthetic Group Biosynthesis